mevalonate pathway III (archaea) in an organism or community that the file does not name
Subsystem of 382_genome (pavan-kumar-s/community_modelling), a genome-scale metabolic model of an organism or community that the file does not name. It holds 5 reactions and 6 genes.

- 2 Acetyl-CoA ⇌ CoA + Acetoacetyl-CoA in the cytosol. Acetyl-CoA:acetyl-CoA C-acetyltransferase (EC 2.3.1.16, 2.3.1.9), encoded by NODE_1_2610242_2609082 or NODE_1_1004369_1003062 or NODE_1_875269_876447 or NODE_1_1499623_1498448. KEGG R00238; MetaNetX MNXR95194.
- Isopentenyldiphosphate ⇌ DMAPP in the cytosol. Isopentenyl-diphosphate delta3-delta2-isomerase (EC 5.3.3.2), encoded by NODE_1_1535324_1535860. KEGG R01123; MetaNetX MNXR100796.
- Acetyl-CoA + Butyryl-CoA ⇌ CoA + 3-Oxohexanoyl-CoA in the cytosol. butanoyl-CoA:acetyl-CoA C-butanoyltransferase (EC 2.3.1.16, 2.3.1.9), encoded by NODE_1_2610242_2609082 or NODE_1_1004369_1003062 or NODE_1_875269_876444 or NODE_1_1499623_1498448. KEGG R01177; MetaNetX MNXR95196.
- 2 H+ + 2 NADPH + HMG-CoA → 2 NADP + CoA + Mevalonic acid in the cytosol. (R)-Mevalonate:NADP+ oxidoreductase (CoA acylating) (EC 1.1.1.34), encoded by NODE_1_1499623_1498448 or NODE_1_875269_876444 or NODE_1_2610242_2609082. KEGG R02082; MetaNetX MNXR107304.
- Isopentenyl phosphate ⇌ DMAP in the cytosol. Isopentenyl phosphate isomerase (EC 5.3.3.2), encoded by NODE_1_1535324_1535860.